Lipopolysaccharide biosynthesis in Prevotella bryantii C21a
Subsystem of AGORA 1.03 Prevotella bryantii C21a, a genome-scale metabolic model of Prevotella bryantii C21a. It holds 30 reactions and 11 genes.

- D-Arabinose 5-phosphate + H2O + Phosphoenolpyruvate <=> 3-Deoxy-D-manno-octulosonate 8-phosphate + phosphate in the cytosol. 3-deoxy-D-manno-octulosonic-acid 8-phosphate synthease, reversible, encoded by g.208709.CDS.272.
- H2O + 3-Deoxy-D-manno-octulosonate 8-phosphate => 3-Deoxy-D-manno-2-octulosonate + phosphate in the cytosol. 3-deoxy-manno-octulosonate-8-phosphatase (EC 3.1.3.45), encoded by g.208709.CDS.1741.
- CTP + 3-Deoxy-D-manno-2-octulosonate => CMP-3-deoxy-D-manno-octulosonate + Diphosphate in the cytosol. 3-deoxy-manno-octulosonate cytidylyltransferase (EC 2.7.7.38), encoded by g.208709.CDS.557 or g.208709.CDS.943.
- CMP-3-deoxy-D-manno-octulosonate + KDO-lipid IV(A) <=> CMP + H+ + KDO(2)-lipid IV(A) in the cytosol. 3-deoxy-D-manno-octulosonic acid transferase, encoded by unknown gene.
- Dodecanoyl-ACP (n-C12:0ACP) + KDO(2)-lipid IV(A) => acyl carrier protein + KDO(2)-lipid IV(A) with laurate in the cytosol. Endotoxin Synthesis (lauroyl transferase) (EC 2.3.1.241), encoded by g.208709.CDS.1686.
- KDO(2)-lipid IV(A) with laurate + Myristoyl-ACP (n-C14:0ACP) => acyl carrier protein + KDO(2)-lipid (A) in the cytosol. Endotoxin Synthesis (myristoyl transferase) (EC 2.3.1.243), encoded by unknown gene.
- ADP-L-glycero-D-manno-heptose + KDO(2)-lipid (A) => ADP + H+ + heptosyl-kdo2-lipidA in the cytosol. heptosyltransferase I (LPS core synthesis) (EC 2.4), encoded by unknown gene.
- ADP-L-glycero-D-manno-heptose + heptosyl-kdo2-lipidA => ADP + H+ + heptosyl-heptosyl-kdo2-lipidA in the cytosol. heptosyltransferase II (LPS core synthesis) (EC 2), encoded by unknown gene.
- ATP + heptosyl-heptosyl-kdo2-lipidA => ADP + H+ + phospho-heptosyl-heptosyl-kdo2-lipidA in the cytosol. LPS heptose kinase I (LPS core synthesis), encoded by unknown gene.
- ADP-L-glycero-D-manno-heptose + phospho-heptosyl-heptosyl-kdo2-lipidA => ADP + H+ + heptosyl-phospho-heptosyl-heptosyl-kdo2-lipidA in the cytosol. heptosyltransferase III (LPS core synthesis), encoded by unknown gene.
- ATP + heptosyl-phospho-heptosyl-heptosyl-kdo2-lipidA => ADP + H+ + phospho-heptosyl-phospho-heptosyl-heptosyl-kdo2-lipidA in the cytosol. LPS heptose kinase II (LPS core synthesis), encoded by unknown gene.
- CMP-3-deoxy-D-manno-octulosonate + phospho-heptosyl-phospho-heptosyl-heptosyl-kdo2-lipidA => CMP + H+ + kdo-phospho-heptosyl-phospho-heptosyl-heptosyl-kdo2-lipidA in the cytosol. 3-deoxy-D-manno-octulosonic acid transferase III (LPS core biosynthesis), encoded by unknown gene.
- dTDP-L-rhamnose + kdo-phospho-heptosyl-phospho-heptosyl-heptosyl-kdo2-lipidA => dTDP + H+ + inner core oligosaccharide lipid A (E coli) in the cytosol. rhamnosyltransferase I (LPS core biosynthesis), encoded by unknown gene.
- inner core oligosaccharide lipid A (E coli) + UDPglucose => glucosyl-inner core oligosaccharide lipid A + H+ + UDP in the cytosol. glucosyltransferase I (LPS core synthesis), encoded by unknown gene.
- glucosyl-inner core oligosaccharide lipid A + UDPglucose => galactosyl-glucosyl-inner core oligosaccharide lipid A + H+ + UDP in the cytosol. galactosyltransferase I (LPS core synthesis), encoded by unknown gene.
- galactosyl-glucosyl-inner core oligosaccharide lipid A + UDPglucose => glucosyl-galactosyl-glucosyl-inner core oligosaccharide lipid A + H+ + UDP in the cytosol. glucosyltransferase II (LPS core synthesis), encoded by unknown gene.
- glucosyl-galactosyl-glucosyl-inner core oligosaccharide lipid A + UDPglucose => glucosyl-glucosyl-galactosyl-glucosyl-inner core oligosaccharide lipid A + H+ + UDP in the cytosol. glucosyltransferase III (LPS core synthesis), encoded by unknown gene.
- ADP-L-glycero-D-manno-heptose + glucosyl-glucosyl-galactosyl-glucosyl-inner core oligosaccharide lipid A => ADP + core oligosaccharide lipid A + H+ in the cytosol. heptosyltransferase IV (LPS core synthesis) (EC 2.4.1.56), encoded by unknown gene.
- CMP-3-deoxy-D-manno-octulosonate + 2,3,23-Tetrakis(beta-hydroxymyristoyl)-D-glucosaminyl-1,6-beta-D-glucosamine 1,4-bisphosphate => CMP + H+ + KDO-lipid IV(A) in the cytosol. 3-deoxy-D-manno-octulosonic acid transferase (EC 2.4.99.12), encoded by unknown gene.
- Sedoheptulose 7-phosphate <=> D-Glycero-D-manno-heptose 7-phosphate in the cytosol. sedoheptulose 7-phosphate isomerase (reversible), encoded by unknown gene.
- ATP + D-Glycero-D-manno-heptose 7-phosphate => ADP + D-Glycero-D-manno-heptose 1,7-bisphosphate + H+ in the cytosol. D-glycero-D-manno-heptose 7-phosphate kinase, encoded by unknown gene.
- D-Glycero-D-manno-heptose 1,7-bisphosphate + H2O => D-Glycero-D-manno-heptose 1-phosphate + phosphate in the cytosol. D-glycero-D-manno-heptose 1,7-bisphosphate phosphatase, encoded by g.208709.CDS.1054.
- ATP + D-Glycero-D-manno-heptose 1-phosphate + H+ => ADP-D-glycero-D-manno-heptose + Diphosphate in the cytosol. D-glycero-D-manno-hepose 1-phosphate adenyltransferase (EC 2.7.7.70), encoded by unknown gene.
- ADP-D-glycero-D-manno-heptose => ADP-L-glycero-D-manno-heptose in the cytosol. ADP-D-glycero-D-manno-heptose epimerase (EC 5.1.3.20), encoded by unknown gene.
- dTDP-4-dehydro-6-deoxy-L-mannose(2-) + H+ + NADPH <=> dTDP-L-rhamnose + NADP+ in the cytosol. dTDP-4-dehydrorhamnose reductase, reversible, encoded by (g.208709.CDS.2408 or g.208709.CDS.984) or (g.208709.CDS.984 or g.208709.CDS.2408).
- H2O + UDP-3-O-(3-hydroxytetradecanoyl)-N-acetylglucosamine => acetate + UDP-3-O-(3-hydroxytetradecanoyl)-D-glucosamine in the cytosol. UDP-3-O-acetylglucosamine deacetylase (EC 3.5.1.108), encoded by unknown gene.
- (R)-3-Hydroxytetradecanoyl-[acyl-carrier protein] + UDP-3-O-(3-hydroxytetradecanoyl)-D-glucosamine => acyl carrier protein + H+ + UDP-2,3-bis(3-hydroxytetradecanoyl)glucosamine in the cytosol. UDP-3-O-(3-hydroxymyristoyl)glucosamine acyltransferase (EC 2.3.1.191), encoded by g.208709.CDS.902.
- 2,3-Bis(3-hydroxytetradecanoyl)-beta-D-glucosaminyl 1-phosphate + UDP-2,3-bis(3-hydroxytetradecanoyl)glucosamine => H+ + Lipid A Disaccharide + UDP in the cytosol. Lipid A disaccaride synthase (EC 2.4.1.182), encoded by g.208709.CDS.786.
- ATP + Lipid A Disaccharide => ADP + H+ + 2,3,23-Tetrakis(beta-hydroxymyristoyl)-D-glucosaminyl-1,6-beta-D-glucosamine 1,4-bisphosphate in the cytosol. Tetraacyldisaccharide 4kinase (EC 2.7.1.130), encoded by g.208709.CDS.284.
- H2O + UDP-2,3-bis(3-hydroxytetradecanoyl)glucosamine => 2 H+ + 2,3-Bis(3-hydroxytetradecanoyl)-beta-D-glucosaminyl 1-phosphate + UMP in the cytosol. UDP-sugar hydrolase (EC 3.6.1.54), encoded by unknown gene.

Genes: g.208709.CDS.1686, g.208709.CDS.1054, g.208709.CDS.557, g.208709.CDS.943, g.208709.CDS.1741, g.208709.CDS.272, g.208709.CDS.786, g.208709.CDS.2408, g.208709.CDS.984, g.208709.CDS.284, g.208709.CDS.902